One subsystem of Geobacter metallireducens GS-15 (matthiaskoenig/cy3sbml), a genome-scale metabolic model of Geobacter metallireducens GS-15: 48 reactions.
The model file names no subsystems; reactions are grouped by the subsystem or pathway that their identifiers have in BiGG, VMH, KEGG or MetaCyc, so a group may be only a fragment of its pathway.

1. adenylate kinase, EC 2.7.4.3
   ATP + AMP ⇌ 2 ADP  (cytosol)

2. adentylate kinase (GTP), EC 2.7.4.10, 2.7.4.4
   GTP + AMP ⇌ ADP + GDP  (cytosol)

3. adentylate kinase (ITP)
   ITP + AMP ⇌ ADP + IDP  (cytosol)

4. adenosine kinase, EC 2.7.1.20, 2.7.1.74
   ATP + Adenosine → H+ + ADP + AMP  (cytosol)

5. ADPribose diphosphatase, EC 3.6.1.13
   H2O + ADPribose → alpha-D-Ribose 5-phosphate + 2 H+ + AMP  (cytosol)

6. Cytosine deaminase, EC 3.5.4.1
   H2O + Cytosine + H+ → Uracil + Ammonium  (cytosol)

7. uracil phosphoribosyltransferase, EC 2.4.2.9
   5-Phospho-alpha-D-ribose 1-diphosphate + Uracil → Diphosphate + UMP  (cytosol)

8. UMP kinase, EC 2.7.4.14, 2.7.4.22, 2.7.4.4
   UMP + ATP → UDP + ADP  (cytosol)

9. cytidylate kinase (CMP), EC 2.7.4.14, 2.7.4.25
   ATP + CMP ⇌ CDP + ADP  (cytosol)

10. nucleoside-diphosphate kinase (ATP:CDP), EC 2.7.4.6
   CDP + ATP ⇌ CTP + ADP  (cytosol)

11. Nucleoside triphosphate pyrophosphorylase (ctp), EC 3.6.1.65, 3.6.1.8, 3.6.1.9
   H2O + CTP → Diphosphate + H+ + CMP  (cytosol)

12. ribonucleoside-diphosphate reductase (CDP), EC 1.17.4.1
   CDP + Reduced thioredoxin → H2O + dCDP + Oxidized thioredoxin  (cytosol)

13. cytidylate kinase (dCMP), EC 2.7.4.13, 2.7.4.14, 2.7.4.25
   ATP + dCMP ⇌ dCDP + ADP  (cytosol)

14. nucleoside-diphosphate kinase (ATP:dCDP), EC 2.7.4.6
   dCDP + ATP ⇌ dCTP + ADP  (cytosol)

15. Nucleoside triphosphate pyrophosphorylase (dctp), EC 3.6.1.12, 3.6.1.65, 3.6.1.9
   H2O + dCTP → Diphosphate + H+ + dCMP  (cytosol)

16. diguanylate cyclase
   2 GTP → 2 Diphosphate + cyclic diguanosine monophosphate  (cytosol)

17. guanine phosphoribosyltransferase, EC 2.4.2.22, 2.4.2.7, 2.4.2.8
   5-Phospho-alpha-D-ribose 1-diphosphate + Guanine ⇌ Diphosphate + GMP  (cytosol)

18. guanylate kinase (GMP:ATP), EC 2.7.4.8
   GMP + ATP ⇌ ADP + GDP  (cytosol)

19. linear diguanylate phosphodiesterase
   H2O + 5-Phosphoguanylyl(3->5)guanosine → 2 GMP + H+  (cytosol)

20. nucleoside-diphosphate kinase (ATP:GDP), EC 2.7.4.6
   ATP + GDP ⇌ ADP + GTP  (cytosol)

21. nucleoside-diphosphate kinase (ATP:UDP), EC 2.7.4.6
   UDP + ATP ⇌ UTP + ADP  (cytosol)

22. Nucleoside triphosphate pyrophosphorylase (utp), EC 3.6.1.8, 3.6.1.9
   H2O + UTP → Diphosphate + H+ + UMP  (cytosol)

23. nicotinate-nucleotide adenylyltransferase, EC 2.7.7.1, 2.7.7.18
   Nicotinate D-ribonucleotide + H+ + ATP → Diphosphate + Deamino-NAD+  (cytosol)

24. Nucleoside triphosphate pyrophosphorylase (ditp), EC 3.6.1.-, 3.6.1.66
   H2O + dITP → Diphosphate + H+ + dIMP  (cytosol)

25. Nucleoside triphosphate pyrophosphorylase (xtp), EC 3.6.1.-, 3.6.1.66
   H2O + XTP → Diphosphate + Xanthosine 5'-phosphate + H+  (cytosol)

26. Nucleoside triphosphate pyrophosphorylase (gtp), EC 3.6.1.-, 3.6.1.8, 3.6.1.9
   H2O + GTP → Diphosphate + GMP + H+  (cytosol)

27. Nucleoside triphosphate pyrophosphorylase (atp), EC 3.6.1.8, 3.6.1.9
   H2O + ATP → Diphosphate + H+ + AMP  (cytosol)

28. 3',5'-cyclic-nucleotide phosphodiesterase, EC 3.1.4.17, 3.1.4.53
   H2O + cAMP → H+ + AMP  (cytosol)

29. purine-nucleoside phosphorylase (Adenosine), EC 2.4.2.1
   Phosphate + Adenosine ⇌ Adenine + alpha-D-Ribose 1-phosphate  (cytosol)

30. adenine deaminase, EC 3.5.4.2
   H2O + Adenine + H+ → Hypoxanthine + Ammonium  (cytosol)

31. hypoxanthine phosphoribosyltransferase (Hypoxanthine), EC 2.4.2.8
   5-Phospho-alpha-D-ribose 1-diphosphate + Hypoxanthine → Diphosphate + IMP  (cytosol)

32. adenine phosphoribosyltransferase, EC 2.4.2.7, 2.4.2.8
   5-Phospho-alpha-D-ribose 1-diphosphate + Adenine → Diphosphate + AMP  (cytosol)

33. ribonucleoside-diphosphate reductase (ADP), EC 1.17.4.1
   Reduced thioredoxin + ADP → H2O + Oxidized thioredoxin + dADP  (cytosol)

34. deoxyadenylate kinase, EC 2.7.4.11, 2.7.4.13, 2.7.4.3
   dAMP + ATP ⇌ ADP + dADP  (cytosol)

35. nucleoside-diphosphate kinase (ATP:dADP), EC 2.7.4.6
   ATP + dADP ⇌ ADP + dATP  (cytosol)

36. Nucleoside triphosphate pyrophosphorylase (datp), EC 3.6.1.19, 3.6.1.9
   H2O + dATP → Diphosphate + H+ + dAMP  (cytosol)

37. ribonucleoside-diphosphate reductase (GDP), EC 1.17.4.1
   Reduced thioredoxin + GDP → H2O + Oxidized thioredoxin + dGDP  (cytosol)

38. deoxyguanylate kinase (dGMP:ATP), EC 2.7.4.12, 2.7.4.13, 2.7.4.8
   dGMP + ATP ⇌ ADP + dGDP  (cytosol)

39. nucleoside-diphosphate kinase (ATP:dGDP), EC 2.7.4.6
   ATP + dGDP ⇌ ADP + dGTP  (cytosol)

40. Nucleoside triphosphate pyrophosphorylase (dgtp), EC 3.6.1.-, 3.6.1.19, 3.6.1.9
   H2O + dGTP → Diphosphate + dGMP + H+  (cytosol)

41. Nucleoside triphosphate tripolyhydrolase, EC 3.1.5.1
   H2O + dGTP → Deoxyguanosine + Inorganic triphosphate  (cytosol)

42. ribonucleoside-diphosphate reductase (UDP), EC 1.17.4.1
   UDP + Reduced thioredoxin → H2O + dUDP + Oxidized thioredoxin  (cytosol)

43. nucleoside-diphosphate kinase (ATP:dUDP), EC 2.7.4.6
   dUDP + ATP ⇌ dUTP + ADP  (cytosol)

44. dUTP diphosphatase, EC 3.6.1.-, 3.6.1.23, 3.6.1.9
   H2O + dUTP → Diphosphate + dUMP + H+  (cytosol)

45. thymidylate synthase, EC 2.1.1.45
   5,10-Methylenetetrahydrofolate + dUMP → dTMP + 7,8-Dihydrofolate  (cytosol)

46. dTMP kinase, EC 2.7.4.12, 2.7.4.13, 2.7.4.9
   ATP + dTMP ⇌ dTDP + ADP  (cytosol)

47. nucleoside-diphosphate kinase (ATP:dTDP), EC 2.7.4.6
   dTDP + ATP ⇌ dTTP + ADP  (cytosol)

48. Nucleoside triphosphate pyrophosphorylase (dttp), EC 3.6.1.19, 3.6.1.9
   H2O + dTTP → Diphosphate + H+ + dTMP  (cytosol)

Subsystem: Nucleotide Salvage Pathway